Peptidoglycan Biosynthesis in Bacteroides thetaiotaomicron VPI-5482
Subsystem of modelJoint_HS_ALL_c400 (opencobra/cobratoolbox), a genome-scale metabolic model of Bacteroides thetaiotaomicron VPI-5482. It holds 10 reactions and 8 genes.

1. D-alanine-D-alanine ligase (reversible)
   2 HPala-D + HPatp ⇌ HPadp + HPalaala + HPh + HPpi  (cytosol)
   Genes: HP0738

2. UDP-N-acetylmuramoyl-L-alanyl-D-glutamyl-meso-2,6-diaminopimeloyl-D-alanyl-D-alanine synthetase
   HPalaala + HPatp + HPugmd → HPadp + HPh + HPpi + HPugmda  (cytosol)
   Genes: HP0740

3. phospho-N-acetylmuramoyl-pentapeptide-transferase (meso-2,6-diaminopimelate)
   HPudcpp + HPugmda → HPuagmda + HPump  (cytosol)
   Genes: HP0493

4. UDP-N-acetylglucosamine-N-acetylmuramyl-(pentapeptide)pyrophosphoryl-undecaprenol N-acetylglucosamine transferase
   HPuacgam + HPuagmda → HPh + HPuaagmda + HPudp  (cytosol)
   Genes: HP1155

5. Peptidoglycan subunit synthesis
   HPuaagmda → HPh + HPpeptido_EC + HPudcpdp  (cytosol)

6. undecaprenyl-diphosphatase
   HPh2o + HPudcpdp → HPh + HPpi + HPudcpp  (cytosol)

7. N-acetylmuramoyl-L-alanine amidase
   HPacmama + HPh2o → HPacmam + HPala-L  (cytosol)
   Genes: HP0772

8. UDP-N-acetylmuramoyl-L-alanine synthetase
   HPala-L + HPatp + HPuamr → HPadp + HPh + HPpi + HPuama  (cytosol)
   Genes: HP0623

9. UDP-N-acetylmuramoyl-L-alanyl-D-glutamate synthetase
   HPatp + HPglu-D + HPuama → HPadp + HPh + HPpi + HPuamag  (cytosol)
   Genes: HP0494

10. UDP-N-acetylmuramoyl-L-alanyl-D-glutamyl-meso-2,6-diaminopimelate synthetase
   HP26dap-M + HPatp + HPuamag → HPadp + HPh + HPpi + HPugmd  (cytosol)
   Genes: HP1494

Genes: HP0738, HP0772, HP0493, HP1494, HP1155, HP0494, HP0623, HP0740